Organism: Mus musculus
Category: Metabolite Pathway / Metabolic

## Description
A triglyceride (TG, triacylglycerol, TAG, or triacylglyceride) is an ester derived from glycerol and three fatty acids. Triglycerides are the main constituents of body fat in humans and other animals, as well as vegetable fat. They are also present in the blood to enable the bidirectional transference of adipose fat and blood glucose from the liver, and are a major component of human skin oils (Wikipedia). De novo biosynthesis of triglycerides is also known as the phosphatidic acid pathway, and it is mainly associated with the liver and adipose tissue. All membrane-localized enzymes are coloured dark green in the image. First, dihydroxyacetone phosphate (or glycerone phosphate) from glycolysis is used by the cytosolic enzyme glycerol-3-phosphate dehydrogenase [NAD(+)] to synthesize sn-glycerol 3-phosphate. Second, the mitochondrial outer membrane enzyme glycerol-3-phosphate acyltransferase esterifies an acyl-group to the sn-1 position of sn-glycerol 3-phosphate to form 1-acyl-sn-glycerol 3-phosphate (lysophosphatidic acid or LPA). The next three steps are localized to the endoplasmic reticulum membrane. The enzyme 1-acyl-sn-glycerol-3-phosphate acyltransferase converts LPA into phosphatidic acid (1,2-diacyl-sn-glycerol 3-phosphate) by esterifying an acyl-group to the sn-2 position of the glycerol backbone. Next, magnesium-dependent phosphatidate phosphatase catalyzes the conversion of phosphatidic acid into diacylglycerol. Last, the enzyme diacylglycerol O-acyltransferase synthesizes triacylglycerol from diacylglycerol and a fatty acyl-CoA.

## Reactions
1. NADH + Dihydroxyacetone phosphate + Hydrogen Ion => NAD + Glycerol 3-phosphate; catalysed by Glycerol-3-phosphate dehydrogenase [NAD(+)], cytoplasmic (Gpd1)
2. gamma-Linolenoyl-CoA + Glycerol 3-phosphate => Coenzyme A + LPA(18:3(6Z,9Z,12Z)/0:0); catalysed by Glycerol-3-phosphate acyltransferase 1, mitochondrial (Gpam)
3. Transport: LPA(18:3(6Z,9Z,12Z)/0:0) [Mitochondrial Outer Membrane] => LPA(18:3(6Z,9Z,12Z)/0:0) [Endoplasmic Reticulum Membrane]
4. Gondoyl-CoA + LPA(18:3(6Z,9Z,12Z)/0:0) => Coenzyme A + PA(18:3(6Z,9Z,12Z)/20:1(11Z)); catalysed by 1-acyl-sn-glycerol-3-phosphate acyltransferase beta (Agpat2)
5. Water + PA(18:3(6Z,9Z,12Z)/20:1(11Z)) => DG(18:3(6Z,9Z,12Z)/20:1(11Z)/0:0) + Phosphate; catalysed by Phosphatidate phosphatase LPIN1 (Lpin1)
6. DG(18:3(6Z,9Z,12Z)/20:1(11Z)/0:0) + Meadoyl-CoA => Coenzyme A + TG(18:3(6Z,9Z,12Z)/20:1(11Z)/20:3(5Z,8Z,11Z)); catalysed by Diacylglycerol O-acyltransferase 1 (Dgat1)

## Linked pathways
Glycolysis via Dihydroxyacetone phosphate

## Proteins
Diacylglycerol O-acyltransferase 1 (Dgat1, Q9Z2A7); Glycerol-3-phosphate acyltransferase 1, mitochondrial (Gpam, Q61586); Phosphatidate phosphatase LPIN1 (Lpin1, Q91ZP3); 1-acyl-sn-glycerol-3-phosphate acyltransferase beta (Agpat2, Q8K3K7); Glycerol-3-phosphate dehydrogenase [NAD(+)], cytoplasmic (Gpd1, P13707)

## Metabolites
Coenzyme A; DG(18:3(6Z,9Z,12Z)/20:1(11Z)/0:0); Dihydroxyacetone phosphate; Glycerol 3-phosphate; Gondoyl-CoA; Hydrogen Ion; LPA(18:3(6Z,9Z,12Z)/0:0); Meadoyl-CoA; NAD; NADH; PA(18:3(6Z,9Z,12Z)/20:1(11Z)); Phosphate; TG(18:3(6Z,9Z,12Z)/20:1(11Z)/20:3(5Z,8Z,11Z)); Water; gamma-Linolenoyl-CoA

## References
PMID 8944226, PMID 3027100, PMID 3755721, PMID 3015943, PMID 11792863, PMID 11138012, PMID 16141072

Pathway: De Novo Triacylglycerol Biosynthesis TG(18:3(6Z,9Z,12Z)/20:1(11Z)/20:3(5Z,8Z,11Z)) (SMP0066936, PW067946)